Path2Models BMID000000141952: Cysteine and methionine metabolism
Organism: Haemophilus influenzae F3047
28 reactions and 32 genes.
The model assigns no subsystems; reactions are grouped by the KEGG pathway of their KEGG reaction, so a group may be only a fragment of its pathway. Arrows are two-way because the pipeline did not curate directions.

1. ATP:L-aspartate 4-phosphotransferase (MNXR861_i), EC 2.7.2.4
   ATP + L-aspartate(1-) ⇌ 4-phosphonato-L-aspartic acid(2-) + ADP  (intracellular)
   Genes: HICON_03620 or MetaCyc_GJ9O_1676_MONOMER

2. L-Aspartate-4-semialdehyde:NADP+ oxidoreductase (phosphorylating) (MNXR832_i), EC 1.2.1.11
   H(+) + 4-phosphonato-L-aspartic acid(2-) + NADPH ⇌ L-aspartate 4-semialdehyde + NADP(+) + phosphate  (intracellular)
   Genes: HICON_07510 or MetaCyc_GJ9O_492_MONOMER

3. L-Homoserine:NAD+ oxidoreductase (MNXR3044_i), EC 1.1.1.3
   H(+) + NADH(2-) + L-aspartate 4-semialdehyde ⇌ L-homoserine zwitterion + NAD(+)  (intracellular)
   Genes: HICON_03620

4. L-homoserine:NADP+ oxidoreductase (MNXR3045_i), EC 1.1.1.3
   H(+) + L-aspartate 4-semialdehyde + NADPH ⇌ L-homoserine zwitterion + NADP(+)  (intracellular)
   Genes: HICON_03620 or MetaCyc_GJ9O_84_MONOMER

5. Acetyl-CoA:L-homoserine O-acetyltransferase (MNXR3046_i), EC 2.3.1.31
   CoA + O-acetyl-L-homoserine zwitterion ⇌ acetyl-CoA(4-) + L-homoserine zwitterion  (intracellular)
   Genes: HICON_14980 or MetaCyc_GJ9O_1277_MONOMER

6. acetyl-CoA:L-serine O-acetyltransferase (MNXR4808_i), EC 2.3.1.30
   CoA + O-acetyl-L-serine zwitterion ⇌ acetyl-CoA(4-) + L-serine  (intracellular)
   Genes: HICON_06920 or MetaCyc_GJ9O_423_MONOMER

7. L-Serine hydro-lyase (MNXR4815_i), EC 4.3.1.17
   2-aminoacrylic acid + H2O ⇌ L-serine  (intracellular)
   Genes: HICON_11870

8. L-serine hydro-lyase (adding homocysteine; L-cystathionine-forming) (MNXR1363_i), EC 4.2.1.22
   H2O + L-cystathionine dizwitterion ⇌ homocysteine zwitterion + L-serine  (intracellular)
   Genes: MetaCyc_GJ9O_1796_MONOMER

9. 5-Methyltetrahydrofolate:L-homocysteine S-methyltransferase (MNXR3495_i), EC 2.1.1.13, 2.1.1.14
   L-methionine zwitterion + (6S)-5,6,7,8-tetrahydrofolate ⇌ homocysteine zwitterion + 5-methyltetrahydrofolate(2-)  (intracellular)
   Genes: HICON_02680 or HICON_03560 or HICON_13860 or MetaCyc_GJ9O_1878_MONOMER

10. L-cystathionine L-homocysteine-lyase (deaminating; pyruvate-forming) (MNXR1361_i), EC 4.4.1.8
   H2O + L-cystathionine dizwitterion ⇌ homocysteine zwitterion + NH4(+) + pyruvate  (intracellular)
   Genes: HICON_13450 or MetaCyc_GJ9O_1115_MONOMER

11. 5-Methyltetrahydropteroyltri-L-glutamate:L-homocysteine S-methyltransferase (MNXR7613_i), EC 2.1.1.14
   homocysteine zwitterion + 5-methyltetrahydropteroyltri-L-glutamate(4-) ⇌ tetrahydropteroyltri-L-glutamate(4-) + L-methionine zwitterion  (intracellular)
   Genes: HICON_03560 or HICON_13860 or HICON_02680 or MetaCyc_GJ9O_1166_MONOMER

12. ATP:L-methionine S-adenosyltransferase (MNXR3487_i), EC 2.5.1.6
   H2O + ATP + L-methionine zwitterion ⇌ diphosphate(3-) + S-adenosyl-L-methionine + phosphate  (intracellular)
   Genes: HICON_01220 or MetaCyc_GJ9O_1733_MONOMER

13. S-Adenosyl-L-methionine:DNA (cytosine-5-)-methyltransferase (MNXR59724_i), EC 2.1.1.37
   H(+) + a DNA 5-methylcytosine + S-adenosyl-L-homocysteine ⇌ DNA-Cytosines + S-adenosyl-L-methionine  (intracellular)
   Genes: HICON_10390 or HICON_16860 or HICON_16900 or MetaCyc_GJ9O_804_MONOMER or MetaCyc_GJ9O_1481_MONOMER

14. S-Adenosyl-L-methionine:L-homocysteine S-methyltransferase (MNXR2929_i), EC 2.1.1.-, 2.1.1.10
   H(+) + S-adenosyl-L-homocysteine + L-methionine zwitterion ⇌ homocysteine zwitterion + S-adenosyl-L-methionine  (intracellular)
   Genes: HICON_02680 or HICON_03560 or HICON_13860

15. S-(5-deoxy-D-ribos-5-yl)-L-homocysteine homocysteine-lyase [(4S)-4,5-dihydroxypentan-2,3-dione-forming] (MNXR4623_i), EC 4.4.1.21
   homocysteine zwitterion + (S)-4,5-dihydroxypentane-2,3-dione ⇌ S-(5-deoxy-D-ribos-5-yl)-L-homocysteine zwitterion  (intracellular)
   Genes: HICON_09240 or MetaCyc_GJ9O_677_MONOMER

16. S-Adenosyl-L-homocysteine homocysteinylribohydrolase (MNXR579_i), EC 3.2.2.9
   adenine + S-(5-deoxy-D-ribos-5-yl)-L-homocysteine zwitterion ⇌ S-adenosyl-L-homocysteine + H2O  (intracellular)
   Genes: HICON_00810 or MetaCyc_GJ9O_1692_MONOMER

17. O4-succinyl-L-homoserine:hydrogen sulfide S-(3-amino-3-carboxypropyl)transferase (MNXR32404_i), EC 2.5.1.-, 2.5.1.48, 4.2.99.9
   O-succinyl-L-homoserinate(1-) + hydrogen sulfide ⇌ homocysteine zwitterion + succinate(2-)  (intracellular)
   Genes: HICON_03590

18. O-acetyl-L-homoserine acetate-lyase (L-homocysteine forming) (MNXR14935_i), EC 2.5.1.49
   H(+) + thioredoxin + trioxidosulfanidosulfate(1-) + O-acetyl-L-homoserine zwitterion ⇌ homocysteine zwitterion + thioredoxin disulfide + acetate + HSO(3)(-)  (intracellular)
   Genes: HICON_03590

19. O3-acetyl-L-serine:hydrogen-sulfide 2-amino-2-carboxyethyltransferase (MNXR30965_i), EC 2.5.1.47, 2.5.1.49, 2.5.1.65, 4.2.99.8
   acetate + L-cysteine zwitterion ⇌ O-acetyl-L-serine zwitterion + hydrogen sulfide  (intracellular)
   Genes: HICON_01860 or MetaCyc_GJ9O_1796_MONOMER

20. L-Cysteine hydrogen-sulfide-lyase (deaminating; pyruvate-forming) (MNXR32753_i), EC 4.1.99.1, 4.4.1.1, 4.4.1.8
   H2O + L-cysteine zwitterion ⇌ H(+) + NH4(+) + pyruvate + hydrogen sulfide  (intracellular)
   Genes: HICON_13450

21. O-acetyl-L-homoserine:hydrogen sulfide S-(3-amino-3-carboxypropyl)transferase (MNXR30666_i), EC 2.5.1.49, 4.2.99.10, 4.2.99.8
   O-acetyl-L-homoserine zwitterion + hydrogen sulfide ⇌ homocysteine zwitterion + acetate  (intracellular)
   Genes: HICON_03590 or MetaCyc_GJ9O_77_MONOMER

22. O-Acetyl-L-homoserine succinate-lyase (adding cysteine) (MNXR3488_i), EC 2.5.1.48, 2.5.1.49, 4.2.99.9
   H(+) + acetate + L-cystathionine dizwitterion ⇌ L-cysteine zwitterion + O-acetyl-L-homoserine zwitterion  (intracellular)
   Genes: HICON_03590

23. O-Succinyl-L-homoserine succinate-lyase (adding cysteine) (MNXR4843_i), EC 2.5.1.48, 4.2.99.9
   H(+) + succinate(2-) + L-cystathionine dizwitterion ⇌ L-cysteine zwitterion + O-succinyl-L-homoserinate(1-)  (intracellular)
   Genes: HICON_03590 or MetaCyc_GJ9O_1115_MONOMER

24. L-cystathionine cysteine-lyase (deaminating; 2-oxobutanoate-forming) (MNXR1358_i), EC 4.4.1.1
   H2O + L-cystathionine dizwitterion ⇌ NH4(+) + 2-oxobutanoate + L-cysteine zwitterion  (intracellular)
   Genes: MetaCyc_GJ9O_77_MONOMER

25. O-Succinyl-L-homoserine succinate-lyase (deaminating; 2-oxobutanoate-forming) (MNXR4845_i), EC 2.5.1.48, 4.2.99.9
   H(+) + H2O + O-succinyl-L-homoserinate(1-) ⇌ 2 H(+) + NH4(+) + 2-oxobutanoate + succinate(2-)  (intracellular)
   Genes: HICON_03590

26. L-Cystine L-Cysteine-lyase (deaminating) (MNXR1351_i), EC 4.4.1.1, 4.4.1.8
   H2O + L-cystine zwitterion ⇌ NH4(+) + pyruvate + 3-disulfanyl-L-alanine zwitterion  (intracellular)
   Genes: HICON_13450

27. Trimethylaminoacetate:L-homosysteine S-methyltransferase (MNXR949_i), EC 2.1.1.5
   homocysteine zwitterion + betaine ⇌ N,N-dimethylglycine zwitterion + L-methionine zwitterion  (intracellular)
   Genes: HICON_02680 or HICON_03560 or HICON_13860

28. Methylthioadenosine methylthioribohydrolase (MNXR55735_i), EC 3.2.2.16, 3.2.2.9
   adenine + 5-S-methyl-5-thio-alpha-D-ribofuranose ⇌ 5'-S-methyl-5'-thioadenosine + H2O  (intracellular)
   Genes: HICON_00810